Riboflavin metabolism in Lactobacillus plantarum (strain JDM1)
Subsystem of Path2Models BMID000000141915, a genome-scale metabolic model of Lactobacillus plantarum (strain JDM1). It holds 11 reactions and 12 genes.
The model assigns no subsystems; reactions are grouped by the KEGG pathway of their KEGG reaction, so a group may be only a fragment of its pathway. Arrows are two-way because the pipeline did not curate directions.

reaction | equation | compartment | EC | gene rule | PMID
MNXR55426_i: ATP:FMN adenylyltransferase | H(+) + ATP + flavin mononucleotide ⇌ diphosphate(3-) + FAD | intracellular | 2.7.7.2 | JDM1_0708 or JDM1_1695 or MetaCyc_GHFY_1735_MONOMER | -
MNXR2835_i: GTP 7,8-8,9-dihydrolase (diphosphate-forming) | 3 H2O + GTP ⇌ 2 H(+) + diphosphate(3-) + formate + 2,5-diamino-4-hydroxy-6-(5-phosphonatoribosylamino)pyrimidine(3-) | intracellular | 3.5.4.25 | JDM1_1200 or MetaCyc_GHFY_1239_MONOMER | -
MNXR1583_i: 2,5-Diamino-6-hydroxy-4-(5-phosphoribosylamino)-pyrimidine 2-aminohydrolase | H(+) + H2O + 2,5-diamino-4-hydroxy-6-(5-phosphonatoribosylamino)pyrimidine(3-) ⇌ NH4(+) + 5-amino-6-(5-phospho-D-ribosylamino)uracil | intracellular | 3.5.4.26 | JDM1_1198 or MetaCyc_GHFY_1237_MONOMER | -
MNXR745_i: 5-amino-6-(5-phosphoribitylamino)uracil:NADP+ 1'-oxidoreductase | H(+) + 5-amino-6-(5-phospho-D-ribosylamino)uracil + NADPH ⇌ 5-amino-6-(5-phospho-D-ribitylamino)uracil + NADP(+) | intracellular | 1.1.1.193 | JDM1_1198 or MetaCyc_GHFY_1237_MONOMER | -
MNXR4352_i: R07280 | 5-amino-6-(D-ribitylamino)uracil + phosphate ⇌ 5-amino-6-(5-phospho-D-ribitylamino)uracil + H2O | intracellular | 3.1.3.- | - | -
MNXR55424_i: FMNH2:NADP+ oxidoreductase | 2 H(+) + flavin mononucleotide + NADPH ⇌ FMNH2 + NADP(+) | intracellular | 1.5.1.-, 1.5.1.29, 1.5.1.38, 1.5.1.39 | MetaCyc_GHFY_703_MONOMER | -
MNXR55201_i: D-ribulose 5-phosphate formate-lyase (L-3,4-dihydroxybutan-2-one 4-phosphate-forming) | H(+) + 1-deoxy-L-glycero-tetrulose 4-phosphate + formate ⇌ D-ribulose 5-phosphate(2-) | intracellular | 4.1.99.12 | JDM1_1200 or MetaCyc_GHFY_1239_MONOMER | -
MNXR55877_i: ATP:riboflavin 5'-phosphotransferase | H(+) + flavin mononucleotide + ADP ⇌ riboflavin + ATP | intracellular | 2.7.1.26 | JDM1_0708 or JDM1_1695 or MetaCyc_GHFY_1735_MONOMER | -
MNXR4584_i: 6,7-Dimethyl-8-(1-D-ribityl)lumazine:6,7-dimethyl-8-(1-D-ribityl)lumazine 2,3-butanediyltransferase | H(+) + riboflavin + 5-amino-6-(D-ribitylamino)uracil ⇌ H(+) + 2 6,7-dimethyl-8-(1-D-ribityl)lumazine | intracellular | 2.5.1.9 | JDM1_1199 or MetaCyc_GHFY_1238_MONOMER or MetaCyc_GHFY_1240_MONOMER | -
MNXR55878_i: 5-amino-6-(D-ribitylamino)uracil butanedionetransferase | H(+) + 6,7-dimethyl-8-(1-D-ribityl)lumazine + 2 H2O + phosphate ⇌ H(+) + 1-deoxy-L-glycero-tetrulose 4-phosphate + 5-amino-6-(D-ribitylamino)uracil | intracellular | 2.5.1.78, 2.5.1.9 | JDM1_1201 or MetaCyc_GHFY_1240_MONOMER | -
MNXR57281_i: CTP:riboflavin 5'-phosphotransferase | H(+) + CDP + flavin mononucleotide ⇌ riboflavin + CTP(3-) | intracellular | 2.7.1.161 | JDM1_0708 or JDM1_1695 | -

Genes: JDM1_1200, MetaCyc_GHFY_1239_MONOMER, JDM1_0708, JDM1_1695, MetaCyc_GHFY_1735_MONOMER, JDM1_1198, MetaCyc_GHFY_1237_MONOMER, JDM1_1201, MetaCyc_GHFY_1240_MONOMER, JDM1_1199, MetaCyc_GHFY_1238_MONOMER, MetaCyc_GHFY_703_MONOMER